Transport, periplasmatic in Escherichia coli P0304777 12 (part 5 of 6)
Subsystem of AGORA2 Escherichia coli P0304777 12, a genome-scale metabolic model of Escherichia coli P0304777 12, version 2.01. It holds 1153 reactions.

reaction | equation | compartment | EC | gene rule | PMID
Misonidazole diffusion extracellular to periplasm | Misonidazole [extracellular space] ⇌ Misonidazole [periplasm] | several | - | - | -
Menaquinone Secretion/ Uptake (Menaquinone 8), periplasmatic | Menaquinone 8 [cytosol] ⇌ Menaquinone 8 [periplasm] | several | - | - | -
Menaquinone 8 diffusion extracellular to periplasm | Menaquinone 8 [extracellular space] ⇌ Menaquinone 8 [periplasm] | several | - | - | -
Mn2+ diffusion extracellular to periplasm | Mn2+ [extracellular space] ⇌ Mn2+ [periplasm] | several | - | - | -
manganese transport in via proton symport, periplasmatic | H+ [periplasm] + Mn2+ [periplasm] → H+ [cytosol] + Mn2+ [cytosol] | several | - | - | -
D-Mannitol diffusion extracellular to periplasm | D-Mannitol [extracellular space] ⇌ D-Mannitol [periplasm] | several | - | - | -
mannitol transport via PEP:Pyr PTS, periplasmatic | D-Mannitol [periplasm] + Phosphoenolpyruvate [cytosol] → D-Mannitol 1-phosphate [cytosol] + Pyruvate [cytosol] | several | - | - | -
3-(n-Morpholino)Propanesulfonic Acid diffusion extracellular to periplasm | 3-(n-Morpholino)Propanesulfonic Acid [extracellular space] ⇌ 3-(n-Morpholino)Propanesulfonic Acid [periplasm] | several | - | - | -
MOPS transport via ABC system, periplasmatic | ATP [cytosol] + H2O [cytosol] + 3-(n-Morpholino)Propanesulfonic Acid [periplasm] → ADP [cytosol] + H+ [cytosol] + 3-(n-Morpholino)Propanesulfonic Acid [cytosol] + phosphate [cytosol] | several | - | - | -
Menaquinone 7 secretion, periplasmatic | Menaquinone 7 [cytosol] → Menaquinone 7 [periplasm] | several | - | - | -
Menaquinone 7 diffusion extracellular to periplasm | Menaquinone 7 [extracellular space] ⇌ Menaquinone 7 [periplasm] | several | - | - | -
Morphine 3-Glucuronide diffusion extracellular to periplasm | Morphine 3-Glucuronide [extracellular space] ⇌ Morphine 3-Glucuronide [periplasm] | several | - | - | -
Glucuronate transport in via proton symport Morphine 3-Glucuronide, periplasmatic | H+ [periplasm] + Morphine 3-Glucuronide [periplasm] → H+ [cytosol] + Morphine 3-Glucuronide [cytosol] | several | - | - | -
Morphine 6-Glucuronide diffusion extracellular to periplasm | Morphine 6-Glucuronide [extracellular space] ⇌ Morphine 6-Glucuronide [periplasm] | several | - | - | -
Glucuronate transport in via proton symport Morphine 6-Glucuronide, periplasmatic | H+ [periplasm] + Morphine 6-Glucuronide [periplasm] → H+ [cytosol] + Morphine 6-Glucuronide [cytosol] | several | - | - | -
beta-glucuronidase reaction product export Morphine, periplasmatic | Morphine [cytosol] → Morphine [periplasm] | several | - | - | -
Morphine diffusion extracellular to periplasm | Morphine [extracellular space] ⇌ Morphine [periplasm] | several | - | - | -
methanesulfonate diffusion extracellular to periplasm | methanesulfonate [extracellular space] ⇌ methanesulfonate [periplasm] | several | - | - | -
methanesulfonate transport via ABC system (periplasm), periplasmatic | ATP [cytosol] + H2O [cytosol] + methanesulfonate [periplasm] → ADP [cytosol] + H+ [cytosol] + methanesulfonate [cytosol] + phosphate [cytosol] | several | - | - | -
Transport of Thf, Extracellular , periplasmatic | 5-Methyltetrahydrofolate [cytosol] → 5-Methyltetrahydrofolate [periplasm] | several | - | - | -
Metronidazole Beta-D-Glucuronide diffusion extracellular to periplasm | Metronidazole Beta-D-Glucuronide [extracellular space] ⇌ Metronidazole Beta-D-Glucuronide [periplasm] | several | - | - | -
Glucuronate transport in via proton symport Metronidazole Beta-D-Glucuronide, periplasmatic | H+ [periplasm] + Metronidazole Beta-D-Glucuronide [periplasm] → H+ [cytosol] + Metronidazole Beta-D-Glucuronide [cytosol] | several | - | - | -
beta-glucuronidase reaction product export Metronidazole, periplasmatic | Metronidazole [cytosol] → Metronidazole [periplasm] | several | - | - | -
Metronidazole diffusion extracellular to periplasm | Metronidazole [extracellular space] ⇌ Metronidazole [periplasm] | several | - | - | -
Sodium diffusion extracellular to periplasm | Sodium [extracellular space] ⇌ Sodium [periplasm] | several | - | - | -
Nicotinic acid transport by proton symport reversible, periplasmatic | H+ [cytosol] + Nicotinate [cytosol] ⇌ H+ [periplasm] + Nicotinate [periplasm] | several | - | - | -
Nicotinate diffusion extracellular to periplasm | Nicotinate [extracellular space] ⇌ Nicotinate [periplasm] | several | - | - | -
Sodium Proton Antiporter (H:Na Is 1:1), periplasmatic | H+ [periplasm] + Sodium [cytosol] ⇌ H+ [cytosol] + Sodium [periplasm] | several | - | - | -
Nicotinamide transport by proton symport reversible, periplasmatic | H+ [cytosol] + Nicotinamide [cytosol] ⇌ H+ [periplasm] + Nicotinamide [periplasm] | several | - | - | -
Nicotinamide diffusion extracellular to periplasm | Nicotinamide [extracellular space] ⇌ Nicotinamide [periplasm] | several | - | - | -
Nitrosochloramphenicol diffusion extracellular to periplasm | Nitrosochloramphenicol [extracellular space] ⇌ Nitrosochloramphenicol [periplasm] | several | - | - | -
Transport of Ammonium ion, periplasmatic | Ammonium [periplasm] ⇌ Ammonium [cytosol] | several | - | - | -
Ammonium diffusion extracellular to periplasm | Ammonium [extracellular space] ⇌ Ammonium [periplasm] | several | - | - | -
NMN diffusion extracellular to periplasm | NMN [extracellular space] ⇌ NMN [periplasm] | several | - | - | -
NMN permease, periplasmatic | NMN [periplasm] → NMN [cytosol] | several | - | - | -
Nitrite diffusion extracellular to periplasm | Nitrite [extracellular space] ⇌ Nitrite [periplasm] | several | - | - | -
nitrite transport in via proton symport, irreversible, periplasmatic | H+ [periplasm] + Nitrite [periplasm] → H+ [cytosol] + Nitrite [cytosol] | several | - | - | -
nitrate transport in via nitrite antiport, periplasmatic | Nitrite [cytosol] + Nitrate [periplasm] → Nitrite [periplasm] + Nitrate [cytosol] | several | - | - | -
Nitrate diffusion extracellular to periplasm | Nitrate [extracellular space] ⇌ Nitrate [periplasm] | several | - | - | -
nitrate transport via ABC system, periplasmatic | ATP [cytosol] + H2O [cytosol] + Nitrate [periplasm] → ADP [cytosol] + H+ [cytosol] + Nitrate [cytosol] + phosphate [cytosol] | several | 3.6.3.26 | - | -
Nisoldipine (M5) Glucuronide diffusion extracellular to periplasm | Nisoldipine (M5) Glucuronide [extracellular space] ⇌ Nisoldipine (M5) Glucuronide [periplasm] | several | - | - | -
Glucuronate transport in via proton symport Nisoldipine (M5) Glucuronide, periplasmatic | H+ [periplasm] + Nisoldipine (M5) Glucuronide [periplasm] → H+ [cytosol] + Nisoldipine (M5) Glucuronide [cytosol] | several | - | - | -
beta-glucuronidase reaction product export Nisoldipine (M5), periplasmatic | Nisoldipine (M5) [cytosol] → Nisoldipine (M5) [periplasm] | several | - | - | -
Nisoldipine (M5) diffusion extracellular to periplasm | Nisoldipine (M5) [extracellular space] ⇌ Nisoldipine (M5) [periplasm] | several | - | - | -
Norverapamil Glucuronide diffusion extracellular to periplasm | Norverapamil Glucuronide [extracellular space] ⇌ Norverapamil Glucuronide [periplasm] | several | - | - | -
Glucuronate transport in via proton symport Norverapamil Glucuronide, periplasmatic | H+ [periplasm] + Norverapamil Glucuronide [periplasm] → H+ [cytosol] + Norverapamil Glucuronide [cytosol] | several | - | - | -
Norverapamil diffusion extracellular to periplasm | Norverapamil [extracellular space] ⇌ Norverapamil [periplasm] | several | - | - | -
Nitrazepam, Benzalin, Neozepam diffusion extracellular to periplasm | Nitrazepam, Benzalin, Neozepam [extracellular space] ⇌ Nitrazepam, Benzalin, Neozepam [periplasm] | several | - | - | -
N-Hydroxylated Phenacetin Glucuronide diffusion extracellular to periplasm | N-Hydroxylated Phenacetin Glucuronide [extracellular space] ⇌ N-Hydroxylated Phenacetin Glucuronide [periplasm] | several | - | - | -
Glucuronate transport in via proton symport N-Hydroxylated Phenacetin Glucuronide, periplasmatic | N-Hydroxylated Phenacetin Glucuronide [periplasm] + H+ [periplasm] → N-Hydroxylated Phenacetin Glucuronide [cytosol] + H+ [cytosol] | several | - | - | -
beta-glucuronidase reaction product export N-Hydroxylated Phenacetin, periplasmatic | N-Hydroxylated Phenacetin [cytosol] → N-Hydroxylated Phenacetin [periplasm] | several | - | - | -
N-Hydroxylated Phenacetin diffusion extracellular to periplasm | N-Hydroxylated Phenacetin [extracellular space] ⇌ N-Hydroxylated Phenacetin [periplasm] | several | - | - | -
O2 transport in via diffusion, periplasmatic | O2 [periplasm] → O2 [cytosol] | several | - | - | -
O2 diffusion extracellular to periplasm | O2 [extracellular space] ⇌ O2 [periplasm] | several | - | - | -
octadecanoate (n-C18:0) diffusion extracellular to periplasm | octadecanoate (n-C18:0) [extracellular space] ⇌ octadecanoate (n-C18:0) [periplasm] | several | - | - | -
Octadecanoate transport via proton symport, periplasmatic | H+ [periplasm] + octadecanoate (n-C18:0) [periplasm] → H+ [cytosol] + octadecanoate (n-C18:0) [cytosol] | several | - | - | -
O-Desmethylepigalantamine Glucuronide diffusion extracellular to periplasm | O-Desmethylepigalantamine Glucuronide [extracellular space] ⇌ O-Desmethylepigalantamine Glucuronide [periplasm] | several | - | - | -
Glucuronate transport in via proton symport O-Desmethylepigalantamine Glucuronide, periplasmatic | H+ [periplasm] + O-Desmethylepigalantamine Glucuronide [periplasm] → H+ [cytosol] + O-Desmethylepigalantamine Glucuronide [cytosol] | several | - | - | -
beta-glucuronidase reaction product export O-Desmethylepigalantamine, periplasmatic | O-Desmethylepigalantamine [cytosol] → O-Desmethylepigalantamine [periplasm] | several | - | - | -
O-Desmethylepigalantamine diffusion extracellular to periplasm | O-Desmethylepigalantamine [extracellular space] ⇌ O-Desmethylepigalantamine [periplasm] | several | - | - | -
O-Desmethylgalantamine Glucuronide diffusion extracellular to periplasm | O-Desmethylgalantamine Glucuronide [extracellular space] ⇌ O-Desmethylgalantamine Glucuronide [periplasm] | several | - | - | -
Glucuronate transport in via proton symport O-Desmethylgalantamine Glucuronide, periplasmatic | H+ [periplasm] + O-Desmethylgalantamine Glucuronide [periplasm] → H+ [cytosol] + O-Desmethylgalantamine Glucuronide [cytosol] | several | - | - | -
beta-glucuronidase reaction product export O-Desmethylgalantamine, periplasmatic | O-Desmethylgalantamine [cytosol] → O-Desmethylgalantamine [periplasm] | several | - | - | -
O-Desmethylgalantamine diffusion extracellular to periplasm | O-Desmethylgalantamine [extracellular space] ⇌ O-Desmethylgalantamine [periplasm] | several | - | - | -
Etravarine Monohydroxylated Glucuronide (M7) diffusion extracellular to periplasm | Etravarine Monohydroxylated Glucuronide (M7) [extracellular space] ⇌ Etravarine Monohydroxylated Glucuronide (M7) [periplasm] | several | - | - | -
Glucuronate transport in via proton symport Etravarine Monohydroxylated Glucuronide (M7), periplasmatic | H+ [periplasm] + Etravarine Monohydroxylated Glucuronide (M7) [periplasm] → H+ [cytosol] + Etravarine Monohydroxylated Glucuronide (M7) [cytosol] | several | - | - | -
beta-glucuronidase reaction product export Etravarine Monohydroxylated (M1  M2  M3), periplasmatic | Etravarine Monohydroxylated (M1, M2, M3) [cytosol] → Etravarine Monohydroxylated (M1, M2, M3) [periplasm] | several | - | - | -
Etravarine Monohydroxylated (M1, M2, M3) diffusion extracellular to periplasm | Etravarine Monohydroxylated (M1, M2, M3) [extracellular space] ⇌ Etravarine Monohydroxylated (M1, M2, M3) [periplasm] | several | - | - | -
Phenobarbital O-Glucuronide diffusion extracellular to periplasm | Phenobarbital O-Glucuronide [extracellular space] ⇌ Phenobarbital O-Glucuronide [periplasm] | several | - | - | -
Glucuronate transport in via proton symport Phenobarbital O-Glucuronide, periplasmatic | H+ [periplasm] + Phenobarbital O-Glucuronide [periplasm] → H+ [cytosol] + Phenobarbital O-Glucuronide [cytosol] | several | - | - | -
beta-glucuronidase reaction product export P-Hydroxyphenobarbital, periplasmatic | P-Hydroxyphenobarbital [cytosol] → P-Hydroxyphenobarbital [periplasm] | several | - | - | -
P-Hydroxyphenobarbital diffusion extracellular to periplasm | P-Hydroxyphenobarbital [extracellular space] ⇌ P-Hydroxyphenobarbital [periplasm] | several | - | - | -
phenylacetate diffusion extracellular to periplasm | phenylacetate [extracellular space] ⇌ phenylacetate [periplasm] | several | - | - | -
phenylacetate transport in via proton symporter, periplasmatic | H+ [periplasm] + phenylacetate [periplasm] ⇌ H+ [cytosol] + phenylacetate [cytosol] | several | - | - | -
Lead diffusion extracellular to periplasm | Lead [extracellular space] ⇌ Lead [periplasm] | several | - | - | -
Lead (Pb+2) ABC transporter, periplasmatic | ATP [cytosol] + H2O [cytosol] + Lead [cytosol] → ADP [cytosol] + H+ [cytosol] + Lead [periplasm] + phosphate [cytosol] | several | - | - | -
p-Cresol diffusion extracellular to periplasm | p-Cresol [extracellular space] ⇌ p-Cresol [periplasm] | several | - | - | -
p-cresol transport via proton symport, periplasmatic | H+ [periplasm] + p-Cresol [periplasm] ⇌ H+ [cytosol] + p-Cresol [cytosol] | several | - | - | -
Protoheme diffusion extracellular to periplasm | Protoheme [extracellular space] ⇌ Protoheme [periplasm] | several | - | - | -
Heme transport via ABC system, periplasmatic | ATP [cytosol] + H2O [cytosol] + Protoheme [periplasm] → ADP [cytosol] + H+ [cytosol] + Protoheme [cytosol] + phosphate [cytosol] | several | - | - | -
L-phenylalanine diffusion extracellular to periplasm | L-phenylalanine [extracellular space] ⇌ L-phenylalanine [periplasm] | several | - | - | -
L-phenylalanine transport via proton symport, periplasmatic | H+ [periplasm] + L-phenylalanine [periplasm] → H+ [cytosol] + L-phenylalanine [cytosol] | several | - | - | -
Transport of L-Phenylalanine  via Diffusion, periplasmatic | L-phenylalanine [periplasm] ⇌ L-phenylalanine [cytosol] | several | - | - | -
3-(3-Hydroxyphenyl)Propionate Glucuronide diffusion extracellular to periplasm | 3-(3-Hydroxyphenyl)Propionate Glucuronide [extracellular space] ⇌ 3-(3-Hydroxyphenyl)Propionate Glucuronide [periplasm] | several | - | - | -
Glucuronate transport in via proton symport 3-(3-Hydroxyphenyl)Propionate Glucuronide, periplasmatic | H+ [periplasm] + 3-(3-Hydroxyphenyl)Propionate Glucuronide [periplasm] → H+ [cytosol] + 3-(3-Hydroxyphenyl)Propionate Glucuronide [cytosol] | several | - | - | -
beta-glucuronidase reaction product export 3-(3-hydroxyphenyl)propionate, periplasmatic | p-hydroxyphenylpropionic acid [cytosol] → p-hydroxyphenylpropionic acid [periplasm] | several | - | - | -
p-hydroxyphenylpropionic acid diffusion extracellular to periplasm | p-hydroxyphenylpropionic acid [extracellular space] ⇌ p-hydroxyphenylpropionic acid [periplasm] | several | - | - | -
Phenacetin Glucuronide diffusion extracellular to periplasm | Phenacetin Glucuronide [extracellular space] ⇌ Phenacetin Glucuronide [periplasm] | several | - | - | -
Glucuronate transport in via proton symport Phenacetin Glucuronide, periplasmatic | H+ [periplasm] + Phenacetin Glucuronide [periplasm] → H+ [cytosol] + Phenacetin Glucuronide [cytosol] | several | - | - | -
Pimelate diffusion extracellular to periplasm | Pimelate [extracellular space] ⇌ Pimelate [periplasm] | several | - | - | -
pimelate transport via diffusion, reversible, periplasmatic | Pimelate [periplasm] ⇌ Pimelate [cytosol] | several | - | - | -
phosphate transport via ABC system, periplasmatic | ATP [cytosol] + H2O [cytosol] + phosphate [periplasm] → ADP [cytosol] + H+ [cytosol] + 2 phosphate [cytosol] | several | - | - | -
PIt6b irreversible, periplasmatic | H+ [periplasm] + phosphate [periplasm] → H+ [cytosol] + phosphate [cytosol] | several | - | - | -
PIt7ir, periplasmatic | 3 Sodium [periplasm] + phosphate [periplasm] → 3 Sodium [cytosol] + phosphate [cytosol] | several | - | - | -
hydrogenphosphate diffusion extracellular to periplasm | phosphate [extracellular space] ⇌ phosphate [periplasm] | several | - | - | -
(R)-Pantothenate diffusion extracellular to periplasm | (R)-Pantothenate [extracellular space] ⇌ (R)-Pantothenate [periplasm] | several | - | - | -
Pantothenate sodium symporter, periplasmatic | Sodium [periplasm] + (R)-Pantothenate [periplasm] → Sodium [cytosol] + (R)-Pantothenate [cytosol] | several | - | - | -
Propionate transport via proton symport reversible, periplasmatic | H+ [cytosol] + Propionate [cytosol] ⇌ H+ [periplasm] + Propionate [periplasm] | several | - | - | -
propionate diffusion extracellular to periplasm | Propionate [extracellular space] ⇌ Propionate [periplasm] | several | - | - | -
Diphosphate export via proton symport, periplasmatic | H+ [cytosol] + Diphosphate [cytosol] → H+ [periplasm] + Diphosphate [periplasm] | several | - | - | -
Diphosphate diffusion extracellular to periplasm | Diphosphate [extracellular space] ⇌ Diphosphate [periplasm] | several | - | - | -
Phenylpropanoate diffusion extracellular to periplasm | Phenylpropanoate [extracellular space] ⇌ Phenylpropanoate [periplasm] | several | - | - | -
3-phenylpropionate transport via proton symport, reversible, periplasmatic | H+ [periplasm] + Phenylpropanoate [periplasm] ⇌ H+ [cytosol] + Phenylpropanoate [cytosol] | several | - | - | -
Probenecid Acyl Beta-D-Glucuronide diffusion extracellular to periplasm | Probenecid Acyl Beta-D-Glucuronide [extracellular space] ⇌ Probenecid Acyl Beta-D-Glucuronide [periplasm] | several | - | - | -
Glucuronate transport in via proton symport Probenecid Acyl Beta-D-Glucuronide, periplasmatic | H+ [periplasm] + Probenecid Acyl Beta-D-Glucuronide [periplasm] → H+ [cytosol] + Probenecid Acyl Beta-D-Glucuronide [cytosol] | several | - | - | -
beta-glucuronidase reaction product export Probenecid, periplasmatic | Probenecid [cytosol] → Probenecid [periplasm] | several | - | - | -
Probenecid diffusion extracellular to periplasm | Probenecid [extracellular space] ⇌ Probenecid [periplasm] | several | - | - | -
Prontosil Glucuronide diffusion extracellular to periplasm | Prontosil Glucuronide [extracellular space] ⇌ Prontosil Glucuronide [periplasm] | several | - | - | -
Glucuronate transport in via proton symport Prontosil Glucuronide, periplasmatic | H+ [periplasm] + Prontosil Glucuronide [periplasm] → H+ [cytosol] + Prontosil Glucuronide [cytosol] | several | - | - | -
beta-glucuronidase reaction product export Prontosil, periplasmatic | Prontosil [cytosol] → Prontosil [periplasm] | several | - | - | -
Prontosil diffusion extracellular to periplasm | Prontosil [extracellular space] ⇌ Prontosil [periplasm] | several | - | - | -
Propranolol Glucuronide diffusion extracellular to periplasm | Propranolol Glucuronide [extracellular space] ⇌ Propranolol Glucuronide [periplasm] | several | - | - | -
Glucuronate transport in via proton symport Propranolol Glucuronide, periplasmatic | H+ [periplasm] + Propranolol Glucuronide [periplasm] → H+ [cytosol] + Propranolol Glucuronide [cytosol] | several | - | - | -
beta-glucuronidase reaction product export Propranolol, periplasmatic | Propranolol [cytosol] → Propranolol [periplasm] | several | - | - | -
Propranolol diffusion extracellular to periplasm | Propranolol [extracellular space] ⇌ Propranolol [periplasm] | several | - | - | -
L-proline diffusion extracellular to periplasm | L-proline [extracellular space] ⇌ L-proline [periplasm] | several | - | - | -
Transport of Proline via Pat4, periplasmatic | L-proline [periplasm] ⇌ L-proline [cytosol] | several | - | - | -
L-proline transport via ABC system, periplasmatic | ATP [cytosol] + H2O [cytosol] + L-proline [periplasm] → ADP [cytosol] + H+ [cytosol] + phosphate [cytosol] + L-proline [cytosol] | several | - | - | -
L proline transport in via proton symport, periplasmatic | H+ [periplasm] + L-proline [periplasm] → H+ [cytosol] + L-proline [cytosol] | several | - | - | -
Na+/Proline-L Symporter, periplasmatic | Sodium [periplasm] + L-proline [periplasm] → Sodium [cytosol] + L-proline [cytosol] | several | - | - | -
Paroxetine Mii Glucuronide diffusion extracellular to periplasm | Paroxetine Mii Glucuronide [extracellular space] ⇌ Paroxetine Mii Glucuronide [periplasm] | several | - | - | -
Glucuronate transport in via proton symport Paroxetine Mii Glucuronide, periplasmatic | H+ [periplasm] + Paroxetine Mii Glucuronide [periplasm] → H+ [cytosol] + Paroxetine Mii Glucuronide [cytosol] | several | - | - | -
beta-glucuronidase reaction product export Paroxetine Mii, periplasmatic | Paroxetine Mii [cytosol] → Paroxetine Mii [periplasm] | several | - | - | -
Paroxetine Mii diffusion extracellular to periplasm | Paroxetine Mii [extracellular space] ⇌ Paroxetine Mii [periplasm] | several | - | - | -
Paroxetine Mi Glucuronide diffusion extracellular to periplasm | Paroxetine Mi Glucuronide [extracellular space] ⇌ Paroxetine Mi Glucuronide [periplasm] | several | - | - | -
Glucuronate transport in via proton symport Paroxetine Mi Glucuronide, periplasmatic | H+ [periplasm] + Paroxetine Mi Glucuronide [periplasm] → H+ [cytosol] + Paroxetine Mi Glucuronide [cytosol] | several | - | - | -
beta-glucuronidase reaction product export Paroxetine Mi, periplasmatic | Paroxetine Mi [cytosol] → Paroxetine Mi [periplasm] | several | - | - | -
Paroxetine Mi diffusion extracellular to periplasm | Paroxetine Mi [extracellular space] ⇌ Paroxetine Mi [periplasm] | several | - | - | -
pitavastatin-glucuronide diffusion extracellular to periplasm | pitavastatin-glucuronide [extracellular space] ⇌ pitavastatin-glucuronide [periplasm] | several | - | - | -
Glucuronate transport in via proton symport pitavastatin-glucuronide, periplasmatic | H+ [periplasm] + pitavastatin-glucuronide [periplasm] → H+ [cytosol] + pitavastatin-glucuronide [cytosol] | several | - | - | -
beta-glucuronidase reaction product export pitavastatin, periplasmatic | pitavastatin [cytosol] → pitavastatin [periplasm] | several | - | - | -
pitavastatin diffusion extracellular to periplasm | pitavastatin [extracellular space] ⇌ pitavastatin [periplasm] | several | - | - | -
pravastatin glucuronide diffusion extracellular to periplasm | pravastatin glucuronide [extracellular space] ⇌ pravastatin glucuronide [periplasm] | several | - | - | -
Glucuronate transport in via proton symport pravastatin glucuronide, periplasmatic | H+ [periplasm] + pravastatin glucuronide [periplasm] → H+ [cytosol] + pravastatin glucuronide [cytosol] | several | - | - | -
beta-glucuronidase reaction product export pravastatin, periplasmatic | pravastatin [cytosol] → pravastatin [periplasm] | several | - | - | -
pravastatin diffusion extracellular to periplasm | pravastatin [extracellular space] ⇌ pravastatin [periplasm] | several | - | - | -
Pyridoxamine diffusion extracellular to periplasm | Pyridoxamine [extracellular space] ⇌ Pyridoxamine [periplasm] | several | - | - | -
Pyridoxamine transport via ECF transporter, periplasmatic | ATP [cytosol] + H2O [cytosol] + Pyridoxamine [periplasm] → ADP [cytosol] + H+ [cytosol] + phosphate [cytosol] + Pyridoxamine [cytosol] | several | - | - | -
Pyridoxine diffusion extracellular to periplasm | Pyridoxine [extracellular space] ⇌ Pyridoxine [periplasm] | several | - | - | -
Pyridoxine transport via ECF transporter, periplasmatic | ATP [cytosol] + H2O [cytosol] + Pyridoxine [periplasm] → ADP [cytosol] + H+ [cytosol] + phosphate [cytosol] + Pyridoxine [cytosol] | several | - | - | -
Pyridoxal diffusion extracellular to periplasm | Pyridoxal [extracellular space] ⇌ Pyridoxal [periplasm] | several | - | - | -
Pyridoxal transport via ECF transporter, periplasmatic | ATP [cytosol] + H2O [cytosol] + Pyridoxal [periplasm] → ADP [cytosol] + H+ [cytosol] + phosphate [cytosol] + Pyridoxal [cytosol] | several | - | - | -
Ubiquinone-8 diffusion extracellular to periplasm | Ubiquinone-8 [extracellular space] ⇌ Ubiquinone-8 [periplasm] | several | - | - | -
Lactam N-Glucuronide Of R406 diffusion extracellular to periplasm | Lactam N-Glucuronide Of R406 [extracellular space] ⇌ Lactam N-Glucuronide Of R406 [periplasm] | several | - | - | -
Glucuronate transport in via proton symport Lactam N-Glucuronide Of R406, periplasmatic | H+ [periplasm] + Lactam N-Glucuronide Of R406 [periplasm] → H+ [cytosol] + Lactam N-Glucuronide Of R406 [cytosol] | several | - | - | -
beta-glucuronidase reaction product export R406, periplasmatic | R406 [cytosol] → R406 [periplasm] | several | - | - | -
R406 diffusion extracellular to periplasm | R406 [extracellular space] ⇌ R406 [periplasm] | several | - | - | -
Glucuronide R529 diffusion extracellular to periplasm | Glucuronide R529 [extracellular space] ⇌ Glucuronide R529 [periplasm] | several | - | - | -
Glucuronate transport in via proton symport Glucuronide R529, periplasmatic | H+ [periplasm] + Glucuronide R529 [periplasm] → H+ [cytosol] + Glucuronide R529 [cytosol] | several | - | - | -
beta-glucuronidase reaction product export R529, periplasmatic | R529 [cytosol] → R529 [periplasm] | several | - | - | -
R529 diffusion extracellular to periplasm | R529 [extracellular space] ⇌ R529 [periplasm] | several | - | - | -
R788 (Fostamatinib) diffusion extracellular to periplasm | R788 (Fostamatinib) [extracellular space] ⇌ R788 (Fostamatinib) [periplasm] | several | - | - | -
regorafenib-N-?î?Ö-glucuronide diffusion extracellular to periplasm | regorafenib-N-ß-glucuronide [extracellular space] ⇌ regorafenib-N-ß-glucuronide [periplasm] | several | - | - | -
Glucuronate transport in via proton symport regorafenib-glucuronide, periplasmatic | H+ [periplasm] + regorafenib-N-ß-glucuronide [periplasm] → H+ [cytosol] + regorafenib-N-ß-glucuronide [cytosol] | several | - | - | -
beta-glucuronidase reaction product export regorafenib, periplasmatic | Regorafenib [cytosol] → Regorafenib [periplasm] | several | - | - | -
Regorafenib diffusion extracellular to periplasm | Regorafenib [extracellular space] ⇌ Regorafenib [periplasm] | several | - | - | -
Repaglinide Acyl-Beta-D-Glucuronide diffusion extracellular to periplasm | Repaglinide Acyl-Beta-D-Glucuronide [extracellular space] ⇌ Repaglinide Acyl-Beta-D-Glucuronide [periplasm] | several | - | - | -
Glucuronate transport in via proton symport Repaglinide Acyl-Beta-D-Glucuronide, periplasmatic | H+ [periplasm] + Repaglinide Acyl-Beta-D-Glucuronide [periplasm] → H+ [cytosol] + Repaglinide Acyl-Beta-D-Glucuronide [cytosol] | several | - | - | -
beta-glucuronidase reaction product export Repaglinide, periplasmatic | Repaglinide [cytosol] → Repaglinide [periplasm] | several | - | - | -
Repaglinide diffusion extracellular to periplasm | Repaglinide [extracellular space] ⇌ Repaglinide [periplasm] | several | - | - | -
Riboflavin diffusion extracellular to periplasm | Riboflavin [extracellular space] ⇌ Riboflavin [periplasm] | several | - | - | -
riboflavin transport in via proton symport reversible, periplasmatic | H+ [periplasm] + Riboflavin [periplasm] ⇌ H+ [cytosol] + Riboflavin [cytosol] | several | - | - | -
D-ribose diffusion extracellular to periplasm | D-ribose [extracellular space] ⇌ D-ribose [periplasm] | several | - | - | -
D-ribose transport via ABC system, periplasmatic | ATP [cytosol] + H2O [cytosol] + D-ribose [periplasm] → ADP [cytosol] + H+ [cytosol] + phosphate [cytosol] + D-ribose [cytosol] | several | 3.6.3.17 | - | -
D-ribose transport out via ABC system, periplasmatic | ATP [cytosol] + H2O [cytosol] + D-ribose [cytosol] → ADP [cytosol] + H+ [cytosol] + phosphate [cytosol] + D-ribose [periplasm] | several | - | - | -
L-Rhamnose diffusion extracellular to periplasm | L-Rhamnose [extracellular space] ⇌ L-Rhamnose [periplasm] | several | - | - | -
L-rhamnose transport via proton symport, periplasmatic | H+ [periplasm] + L-Rhamnose [periplasm] ⇌ H+ [cytosol] + L-Rhamnose [cytosol] | several | - | - | -
SKF 104557 Carbamyl Glucuronide diffusion extracellular to periplasm | SKF 104557 Carbamyl Glucuronide [extracellular space] ⇌ SKF 104557 Carbamyl Glucuronide [periplasm] | several | - | - | -
Glucuronate transport in via proton symport SKF 104557 Carbamyl Glucuronide, periplasmatic | H+ [periplasm] + SKF 104557 Carbamyl Glucuronide [periplasm] → H+ [cytosol] + SKF 104557 Carbamyl Glucuronide [cytosol] | several | - | - | -
beta-glucuronidase reaction product export SKF 104557  (N-Despropyl Ropinirole), periplasmatic | SKF 104557 (N-Despropyl Ropinirole) [cytosol] → SKF 104557 (N-Despropyl Ropinirole) [periplasm] | several | - | - | -
SKF 104557  (N-Despropyl Ropinirole) diffusion extracellular to periplasm | SKF 104557 (N-Despropyl Ropinirole) [extracellular space] ⇌ SKF 104557 (N-Despropyl Ropinirole) [periplasm] | several | - | - | -
SKF 96990 Glucuronide diffusion extracellular to periplasm | SKF 96990 Glucuronide [extracellular space] ⇌ SKF 96990 Glucuronide [periplasm] | several | - | - | -
Glucuronate transport in via proton symport SKF 96990 Glucuronide, periplasmatic | H+ [periplasm] + SKF 96990 Glucuronide [periplasm] → H+ [cytosol] + SKF 96990 Glucuronide [cytosol] | several | - | - | -
beta-glucuronidase reaction product export SKF 96990, periplasmatic | SKF 96990 [cytosol] → SKF 96990 [periplasm] | several | - | - | -
SKF 96990 diffusion extracellular to periplasm | SKF 96990 [extracellular space] ⇌ SKF 96990 [periplasm] | several | - | - | -
SKF 89124 Glucuronide diffusion extracellular to periplasm | SKF 89124 Glucuronide [extracellular space] ⇌ SKF 89124 Glucuronide [periplasm] | several | - | - | -
Glucuronate transport in via proton symport SKF 89124 Glucuronide, periplasmatic | H+ [periplasm] + SKF 89124 Glucuronide [periplasm] → H+ [cytosol] + SKF 89124 Glucuronide [cytosol] | several | - | - | -
beta-glucuronidase reaction product export Hydroxy Ropinirole, periplasmatic | Hydroxy Ropinirole [cytosol] → Hydroxy Ropinirole [periplasm] | several | - | - | -
Hydroxy Ropinirole diffusion extracellular to periplasm | Hydroxy Ropinirole [extracellular space] ⇌ Hydroxy Ropinirole [periplasm] | several | - | - | -
rosuvastatin-glucuronide diffusion extracellular to periplasm | rosuvastatin-glucuronide [extracellular space] ⇌ rosuvastatin-glucuronide [periplasm] | several | - | - | -
Glucuronate transport in via proton symport rosuvastatin-glucuronide, periplasmatic | H+ [periplasm] + rosuvastatin-glucuronide [periplasm] → H+ [cytosol] + rosuvastatin-glucuronide [cytosol] | several | - | - | -
beta-glucuronidase reaction product export rosuvastatin, periplasmatic | rosuvastatin [cytosol] → rosuvastatin [periplasm] | several | - | - | -
rosuvastatin diffusion extracellular to periplasm | rosuvastatin [extracellular space] ⇌ rosuvastatin [periplasm] | several | - | - | -
R-6-Hydroxywarfarin Glucuronate diffusion extracellular to periplasm | R-6-Hydroxywarfarin Glucuronate [extracellular space] ⇌ R-6-Hydroxywarfarin Glucuronate [periplasm] | several | - | - | -
Glucuronate transport in via proton symport R-6-Hydroxywarfarin Glucuronate, periplasmatic | R-6-Hydroxywarfarin Glucuronate [periplasm] + H+ [periplasm] → R-6-Hydroxywarfarin Glucuronate [cytosol] + H+ [cytosol] | several | - | - | -
beta-glucuronidase reaction product export R-6-Hydroxywarfarin, periplasmatic | R-6-Hydroxywarfarin [cytosol] → R-6-Hydroxywarfarin [periplasm] | several | - | - | -
R-6-Hydroxywarfarin diffusion extracellular to periplasm | R-6-Hydroxywarfarin [extracellular space] ⇌ R-6-Hydroxywarfarin [periplasm] | several | - | - | -
R-7-Hydroxy Warfarin Glucuronate diffusion extracellular to periplasm | R-7-Hydroxy Warfarin Glucuronate [extracellular space] ⇌ R-7-Hydroxy Warfarin Glucuronate [periplasm] | several | - | - | -
Glucuronate transport in via proton symport R-7-Hydroxy Warfarin Glucuronate, periplasmatic | R-7-Hydroxy Warfarin Glucuronate [periplasm] + H+ [periplasm] → R-7-Hydroxy Warfarin Glucuronate [cytosol] + H+ [cytosol] | several | - | - | -
beta-glucuronidase reaction product export R-7-Hydroxywarfarin, periplasmatic | R-7-Hydroxywarfarin [cytosol] → R-7-Hydroxywarfarin [periplasm] | several | - | - | -
R-7-Hydroxywarfarin diffusion extracellular to periplasm | R-7-Hydroxywarfarin [extracellular space] ⇌ R-7-Hydroxywarfarin [periplasm] | several | - | - | -
R-8-Hydroxywarfarin Glucuronate diffusion extracellular to periplasm | R-8-Hydroxywarfarin Glucuronate [extracellular space] ⇌ R-8-Hydroxywarfarin Glucuronate [periplasm] | several | - | - | -
Glucuronate transport in via proton symport R-8-Hydroxywarfarin Glucuronate, periplasmatic | R-8-Hydroxywarfarin Glucuronate [periplasm] + H+ [periplasm] → R-8-Hydroxywarfarin Glucuronate [cytosol] + H+ [cytosol] | several | - | - | -
beta-glucuronidase reaction product export R-8-Hydroxywarfarin, periplasmatic | R-8-Hydroxywarfarin [cytosol] → R-8-Hydroxywarfarin [periplasm] | several | - | - | -
R-8-Hydroxywarfarin diffusion extracellular to periplasm | R-8-Hydroxywarfarin [extracellular space] ⇌ R-8-Hydroxywarfarin [periplasm] | several | - | - | -
Salicin diffusion extracellular to periplasm | Salicin [extracellular space] ⇌ Salicin [periplasm] | several | - | - | -
salicin transport via PEP:Pyr PTS, periplasmatic | Phosphoenolpyruvate [cytosol] + Salicin [periplasm] → Pyruvate [cytosol] + Salicin 6-phosphate [cytosol] | several | - | - | -
D-glucitol diffusion extracellular to periplasm | D-glucitol [extracellular space] ⇌ D-glucitol [periplasm] | several | - | - | -
D sorbitol transport via PEPPyr PTS, periplasmatic | Phosphoenolpyruvate [cytosol] + D-glucitol [periplasm] → Pyruvate [cytosol] + D-Sorbitol 6-phosphate [cytosol] | several | - | - | -
beta-glucuronidase reaction product export Sb-611855 (Intermediate Of M3), periplasmatic | Sb-611855 (Intermediate Of M3) [cytosol] → Sb-611855 (Intermediate Of M3) [periplasm] | several | - | - | -
Sb-611855 (Intermediate Of M3) diffusion extracellular to periplasm | Sb-611855 (Intermediate Of M3) [extracellular space] ⇌ Sb-611855 (Intermediate Of M3) [periplasm] | several | - | - | -
beta-glucuronidase reaction product export Sb_Y (Intermediate Of M4), periplasmatic | Sb_Y (Intermediate Of M4) [cytosol] → Sb_Y (Intermediate Of M4) [periplasm] | several | - | - | -